3,4,6-trichlorocatechol degradation in an organism or community that the file does not name
Subsystem of Leptolyngbya_sp.O-77 (paromita98/RECONSTRUCTION-OF-GENOME-SCALE-METABOLIC-MODEL), a genome-scale metabolic model of an organism or community that the file does not name. It holds 13 reactions and 5 genes.

- H2O + 4-Carboxymethylenebut-2-en-4-olide => H+ + Maleylacetate in the cytosol. 4-Carboxymethylenebut-2-en-4-olide lactonohydrolase (EC 3.1.1.45), encoded by NZ_AP017367_1_1673935_1673219. KEGG R03893; MetaNetX MNXR108508.
- H+ + NADH + Maleylacetate => NAD + 3-Oxoadipate in the cytosol. 3-oxoadipate:NAD+ oxidoreductase (EC 1.3.1.32), encoded by NZ_AP017367_1_1610147_1608759 or NZ_AP017367_1_3377045_3378466 or NZ_AP017367_1_3406301_3404772 or NZ_AP017367_1_834829_833447. KEGG R02988; MetaNetX MNXR107871.
- H+ + NADPH + Maleylacetate => NADP + 3-Oxoadipate in the cytosol. 3-oxoadipate:NADP+ oxidoreductase (EC 1.3.1.32), encoded by NZ_AP017367_1_1610147_1608759 or NZ_AP017367_1_3377045_3378466 or NZ_AP017367_1_3406301_3404772 or NZ_AP017367_1_834829_833447. KEGG R02989; MetaNetX MNXR107872.
- H2O + 5-Fluoromuconolactone <=> 2 H+ + Maleylacetate + F- in the cytosol. 5-fluoromuconolactone lactonohydrolase (EC 3.1.1.45), encoded by NZ_AP017367_1_1673935_1673219. KEGG R08120; MetaNetX MNXR111699.
- H2O + 4-Fluoromuconolactone <=> 2 H+ + Maleylacetate + F- in the cytosol. 4-fluoromuconolactone lactonohydrolase (EC 3.1.1.45), encoded by NZ_AP017367_1_1673935_1673219. KEGG R08121; MetaNetX MNXR111700.
- H2O + Protoanemonin => H+ + cis-Acetylacrylate in the cytosol. Protoanemonin lactonohydrolase (EC 3.1.1.45), encoded by NZ_AP017367_1_1673935_1673219. KEGG R05510; MetaNetX MNXR109646.
- H2O + cis-2-Chlorodienelactone => H+ + 2-Chloromaleylacetate in the cytosol. rxn03801 (EC 3.1.1.45), encoded by NZ_AP017367_1_1673935_1673219. KEGG R05511; MetaNetX MNXR109647.
- H2O + 2,5-Dichloro-carboxymethylenebut-2-en-4-olide => H+ + 2,5-Dichloro-4-oxohex-2-enedioate in the cytosol. 4-carboxymethylenebut-2-en-4-olide lactonohydrolase (EC 3.1.1.45), encoded by NZ_AP017367_1_1673935_1673219. KEGG R06835; MetaNetX MNXR110580.
- H2O + trans-4-Carboxymethylenebut-2-en-4-olide => H+ + Maleylacetate in the cytosol. 4-carboxymethylenebut-2-en-4-olide lactonohydrolase (EC 3.1.1.45), encoded by NZ_AP017367_1_1673935_1673219. KEGG R06838; MetaNetX MNXR110582.
- H2O + 2,3,5-Trichlorodienelactone => H+ + 2,3,5-Trichloromaleylacetate in the cytosol. 2,3,5-trichlorodienelactone lactonohydrolase (EC 3.1.1.45), encoded by NZ_AP017367_1_1673935_1673219.
- H2O + 3-Chloro-2-methyldienelactone => H+ + 3-Chloro-2-methylmaleylacetate in the cytosol. dienelactone hydrolase (EC 3.1.1.45), encoded by NZ_AP017367_1_1673935_1673219.
- H2O + 2-Chloro-5-methyl-cis-dienelactone => H+ + 2-Chloro-5-methylmaleylacetate in the cytosol. dienelactone hydrolase (EC 3.1.1.45), encoded by NZ_AP017367_1_1673935_1673219.
- H+ + NADH + 5-Methylmaleylacetate => NAD + 2-Methyl-3-oxoadipate in the cytosol. maleylacetate reductase (EC 1.3.1.32), encoded by NZ_AP017367_1_1610147_1608759 or NZ_AP017367_1_3377045_3378466 or NZ_AP017367_1_3406301_3404772 or NZ_AP017367_1_834829_833447.

Genes: NZ_AP017367_1_1610147_1608759, NZ_AP017367_1_3377045_3378466, NZ_AP017367_1_3406301_3404772, NZ_AP017367_1_834829_833447, NZ_AP017367_1_1673935_1673219